One subsystem of iCN718 strain model 470.1295, a genome-scale metabolic model of Acinetobacter baumannii strain 470.1295: 41 reactions and 27 genes.

- AMP C10H12N5O7P + H2O => Adenosine + Phosphate in the cytosol. 5'-nucleotidase (AMP) (EC 3.1.3.5), encoded by ABAYE1047 or ABAYE1886.
- Adenosine + H2O + H+ => Inosine + Ammonium in the cytosol. Adenosine deaminase (EC 3.5.4.4), encoded by ABAYE2601 or ABAYE3101.
- DAMP C10H12N5O6P + H2O <=> Deoxyadenosine + Phosphate in the cytosol. 5'-nucleotidase (dAMP) (EC 3.1.3.5, 3.1.3.89), encoded by ABAYE1047 or ABAYE1886.
- Deoxyadenosine + H2O + H+ <=> Deoxyinosine + Ammonium in the cytosol. Deoxyadenosine deaminase (EC 3.5.4.4), encoded by ABAYE2601 or ABAYE3101.
- ATP C10H12N5O13P3 + IDP C10H11N4O11P2 <=> ADP C10H12N5O10P2 + ITP C10H11N4O14P3 in the cytosol. Nucleoside diphosphate kinase  ATPIDP (EC 2.7.4.6), encoded by ABAYE3267.
- H2O + ITP C10H11N4O14P3 => H+ + IMP + Diphosphate in the cytosol. Nucleoside triphosphate pyrophosphorylase (itp) (EC 3.6.1.-, 3.6.1.8, 3.6.1.9), encoded by ABAYE3179.
- H2O + IMP => Inosine + Phosphate in the cytosol. 5'-nucleotidase (IMP) (EC 3.1.3.5, 3.1.3.99), encoded by ABAYE1047 or ABAYE1886.
- ATP C10H12N5O13P3 + DIDP; 2'-deoxyinosine-5'-diphosphate(3-) <=> ADP C10H12N5O10P2 + DITP(4-) in the cytosol. Nucleoside-diphosphate kinase (ATP dIDP) (EC 2.7.4.6), encoded by ABAYE3267.
- DITP(4-) + H2O => DIMP C10H12N4O7P + H+ + Diphosphate in the cytosol. Nucleoside triphosphate pyrophosphorylase (ditp) (EC 3.6.1.-, 3.6.1.66), encoded by ABAYE3179.
- ATP C10H12N5O13P3 + GTP C10H12N5O14P3 => AMP C10H12N5O7P + Guanosine 3'-diphosphate 5'-triphosphate + H+ in the cytosol. GTP diphosphokinase (EC 2.7.6.5), encoded by ABAYE3181.
- H2O + Guanosine 3',5'-bis(diphosphate) <=> GDP C10H12N5O11P2 + Diphosphate in the cytosol. Guanosine-3',5'-bis(diphosphate) 3'-diphosphatase (EC 3.1.7.2), encoded by ABAYE0310.
- AMP C10H12N5O7P + ATP C10H12N5O13P3 <=> 2 ADP C10H12N5O10P2 in the cytosol. Adenylate kinase (EC 2.7.4.3), encoded by ABAYE2767.
- ADP C10H12N5O10P2 + Reduced thioredoxin => DADP C10H12N5O9P2 + H2O + Oxidized thioredoxin in the cytosol. Ribonucleoside-diphosphate reductase (ADP) (EC 1.17.4.1), encoded by ABAYE3065 and ABAYE3067.
- ATP C10H12N5O13P3 + DADP C10H12N5O9P2 <=> ADP C10H12N5O10P2 + DATP C10H12N5O12P3 in the cytosol. Nucleoside-diphosphate kinase (ATP:dADP) (EC 2.7.4.6), encoded by ABAYE3267.
- DATP C10H12N5O12P3 + GMP C10H12N5O8P <=> DADP C10H12N5O9P2 + GDP C10H12N5O11P2 in the cytosol. Guanylate kinase  GMPdATP (EC 2.7.4.8), encoded by ABAYE0312.
- ATP C10H12N5O13P3 + DAMP C10H12N5O6P <=> ADP C10H12N5O10P2 + DADP C10H12N5O9P2 in the cytosol. Deoxyadenylate kinase (EC 2.7.4.11, 2.7.4.13, 2.7.4.3), encoded by ABAYE2767.
- ATP C10H12N5O13P3 + GDP C10H12N5O11P2 <=> ADP C10H12N5O10P2 + GTP C10H12N5O14P3 in the cytosol. Nucleoside-diphosphate kinase (ATP:GDP) (EC 2.7.4.6), encoded by ABAYE3267.
- GDP C10H12N5O11P2 + Reduced thioredoxin => DGDP C10H12N5O10P2 + H2O + Oxidized thioredoxin in the cytosol. Ribonucleoside-diphosphate reductase (GDP) (EC 1.17.4.1), encoded by ABAYE3065 and ABAYE3067.
- ATP C10H12N5O13P3 + DGMP C10H12N5O7P <=> ADP C10H12N5O10P2 + DGDP C10H12N5O10P2 in the cytosol. Deoxyguanylate kinase (dGMP:ATP) (EC 2.7.4.12, 2.7.4.13, 2.7.4.8), encoded by ABAYE0312.
- ATP C10H12N5O13P3 + DGDP C10H12N5O10P2 <=> ADP C10H12N5O10P2 + DGTP C10H12N5O13P3 in the cytosol. Nucleoside-diphosphate kinase (ATP:dGDP) (EC 2.7.4.6), encoded by ABAYE3267.
- DGTP C10H12N5O13P3 + H2O => Deoxyguanosine + Inorganic triphosphate in the cytosol. Nucleoside triphosphate tripolyhydrolase (EC 3.1.5.1), encoded by ABAYE0911.
- DGMP C10H12N5O7P + H2O <=> Deoxyguanosine + Phosphate in the cytosol. 5'-nucleotidase (dGMP) (EC 3.1.3.5, 3.1.3.89), encoded by ABAYE1047 or ABAYE1886.
- DGTP C10H12N5O13P3 + H2O => DGMP C10H12N5O7P + H+ + Diphosphate in the cytosol. Nucleoside triphosphate pyrophosphorylase (dgtp) (EC 3.6.1.-, 3.6.1.19, 3.6.1.9), encoded by ABAYE3179.
- ADPribose C15H21N5O14P2 + H2O => AMP C10H12N5O7P + 2 H+ + Alpha-D-Ribose 5-phosphate in the cytosol. ADPribose diphosphatase (EC 3.6.1.13), encoded by ABAYE3519.
- ATP C10H12N5O13P3 + Alpha-D-Ribose 5-phosphate <=> AMP C10H12N5O7P + H+ + 5-Phospho-alpha-D-ribose 1-diphosphate in the cytosol. Phosphoribosylpyrophosphate synthetase (EC 2.7.6.1), encoded by ABAYE1789 or ABAYE2981.
- Hypoxanthine + 5-Phospho-alpha-D-ribose 1-diphosphate => IMP + Diphosphate in the cytosol. Hypoxanthine phosphoribosyltransferase (Hypoxanthine) (EC 2.4.2.8), encoded by ABAYE3887.
- 5-Phospho-alpha-D-ribose 1-diphosphate + Xanthine => Diphosphate + Xanthosine 5'-phosphate in the cytosol. Xanthine phosphoribosyltransferase (EC 2.4.2.22, 2.4.2.8), encoded by ABAYE3887.
- H2O + Xanthosine 5'-phosphate => Phosphate + Xanthosine in the cytosol. 5'-nucleotidase (XMP) (EC 3.1.3.5), encoded by ABAYE1047 or ABAYE1886.
- Adenine + 5-Phospho-alpha-D-ribose 1-diphosphate <=> AMP C10H12N5O7P + Diphosphate in the cytosol. Adenine phosphoribosyltransferase (EC 2.4.2.7, 2.4.2.8), encoded by ABAYE3887.
- P1,P4-Bis(5'-adenosyl) tetraphosphate + H2O => 2 ADP C10H12N5O10P2 + 2 H+ in the cytosol. Ap4A hydrolase (EC 3.6.1.41), encoded by ABAYE0491.
- H2O + Hypoxanthine + Nicotinamide adenine dinucleotide <=> H+ + Nicotinamide adenine dinucleotide - reduced + Xanthine in the cytosol. Hypoxanthine dehydrogenase (EC 1.17.1.4), encoded by ABAYE1114 and ABAYE1115.
- H2O + Nicotinamide adenine dinucleotide + Xanthine <=> H+ + Nicotinamide adenine dinucleotide - reduced + Urate C5H4N4O3 in the cytosol. Xanthine dehydrogenase (EC 1.17.1.4), encoded by ABAYE1114 and ABAYE1115.
- Guanine + H2O + H+ <=> Ammonium + Xanthine in the cytosol. Guanine deaminase (EC 3.5.4.3), encoded by ABAYE2396 or ABAYE3885.
- Guanosine 3,5-bis(diphosphate) + H+ + Phosphate => Guanosine 3'-diphosphate 5'-triphosphate + H2O in the cytosol. Polyphosphate phosphohydrolase, encoded by ABAYE3154.
- GTP C10H12N5O14P3 + H2O => GMP C10H12N5O8P + H+ + Diphosphate in the cytosol. Nucleoside triphosphate pyrophosphorylase (gtp) (EC 3.6.1.-, 3.6.1.8, 3.6.1.9), encoded by ABAYE3179.
- GMP C10H12N5O8P + H2O => Guanosine + Phosphate in the cytosol. 5'-nucleotidase (GMP) (EC 3.1.3.5), encoded by ABAYE1047 or ABAYE1886.
- H2O + XTP => H+ + Diphosphate + Xanthosine 5'-phosphate in the cytosol. Nucleoside triphosphate pyrophosphorylase (xtp) (EC 3.6.1.-, 3.6.1.66), encoded by ABAYE3179.
- 5-amino-1-(5-phospho-D-ribosyl)imidazole + CO2 <=> 5-amino-1-(5-phospho-D-ribosyl)imidazole-4-carboxylate + H+ in the cytosol. Phosphoribosylaminoimidazole carboxylase (EC 4.1.1.21), encoded by ABAYE1027.
- ATP C10H12N5O13P3 => ADP C10H12N5O10P2 + Phosphate in the cytosol. ATPB, encoded by ABAYE3296.
- Allantoate + H2O + H+ <=> (-)-Ureidoglycolate + Urea CH4N2O in the cytosol. ATAH_1, encoded by ABAYE2292.
- H2O + 2 H+ + (-)-Ureidoglycolate => CO2 + Glyoxylate + 2 Ammonium in the cytosol. Ureidoglycolate hydrolase (EC 3.5.1.116, 3.5.3.19), encoded by ABAYE0127.

Genes: ABAYE1789, ABAYE2981, ABAYE2601, ABAYE3101, ABAYE1047, ABAYE1886, ABAYE0312, ABAYE3267, ABAYE3887, ABAYE0911, ABAYE3181, ABAYE0310, ABAYE2767, ABAYE3065, ABAYE3067, ABAYE3519, ABAYE0491, ABAYE1114, ABAYE1115, ABAYE0127, ABAYE2396, ABAYE3885, ABAYE3154, ABAYE3179, ABAYE1027, ABAYE3296, ABAYE2292

Subsystem: Purine metabolism